De Novo Triacylglycerol Biosynthesis TG(i-24:0/a-15:0/22:0) (SMP0042867, PW043771)

Organism: Homo sapiens
Category: Metabolic

Steps
1. NADH + Dihydroxyacetone phosphate + Hydrogen Ion => NAD + Glycerol 3-phosphate; catalyst: Glycerol-3-phosphate dehydrogenase [NAD(+)], cytoplasmic (GPD1)
2. Isotetracosanoyl-CoA + Glycerol 3-phosphate => Coenzyme A + LPA(i-24:0/0:0); catalyst: Glycerol-3-phosphate acyltransferase 1, mitochondrial (GPAM)
3. Anteisopentadecanoyl-CoA + LPA(i-24:0/0:0) => Coenzyme A + PA(i-24:0/a-15:0); catalyst: 1-acyl-sn-glycerol-3-phosphate acyltransferase alpha (AGPAT1)
4. PA(i-24:0/a-15:0) + Water => DG(i-24:0/a-15:0/0:0) + Phosphate; catalyst: Phosphatidate phosphatase LPIN1 (LPIN1)
5. Docosanoyl-CoA + DG(i-24:0/a-15:0/0:0) => Coenzyme A + TG(i-24:0/a-15:0/22:0); catalyst: Diacylglycerol O-acyltransferase 1 (DGAT1)

Linked pathways
Glycolysis via Dihydroxyacetone phosphate

Proteins
Glycerol-3-phosphate acyltransferase 1, mitochondrial (GPAM, Q9HCL2); Glycerol-3-phosphate dehydrogenase [NAD(+)], cytoplasmic (GPD1, P21695); 1-acyl-sn-glycerol-3-phosphate acyltransferase alpha (AGPAT1, Q99943); Diacylglycerol O-acyltransferase 1 (DGAT1, O75907); Phosphatidate phosphatase LPIN1 (LPIN1, Q14693)

Metabolites
Anteisopentadecanoyl-CoA; Coenzyme A; DG(i-24:0/a-15:0/0:0); Dihydroxyacetone phosphate; Docosanoyl-CoA; Glycerol 3-phosphate; Hydrogen Ion; Isotetracosanoyl-CoA; LPA(i-24:0/0:0); NAD; NADH; PA(i-24:0/a-15:0); Phosphate; TG(i-24:0/a-15:0/22:0); Water

Description
A triglyceride (TG, triacylglycerol, TAG, or triacylglyceride) is an ester derived from glycerol and three fatty acids. Triglycerides are the main constituents of body fat in humans and other animals, as well as vegetable fat. They are also present in the blood to enable the bidirectional transference of adipose fat and blood glucose from the liver, and are a major component of human skin oils. (Wikipedia) De novo biosynthesis of triglycerides is also known as the phosphatidic acid pathway, and it is mainly associated with the liver and adipose tissue. All membrane-localized enzymes are coloured dark green in the image. First, dihydroxyacetone phosphate (or glycerone phosphate) from glycolysis is used by the cytosolic enzyme glycerol-3-phosphate dehydrogenase [NAD(+)] to synthesize sn-glycerol 3-phosphate. Second, the mitochondrial outer membrane enzyme glycerol-3-phosphate acyltransferase esterifies an acyl-group to the sn-1 position of sn-glycerol 3-phosphate to form 1-acyl-sn-glycerol 3-phosphate (lysophosphatidic acid or LPA). The next three steps are localized to the endoplasmic reticulum membrane. The enzyme 1-acyl-sn-glycerol-3-phosphate acyltransferase converts LPA into phosphatidic acid (1,2-diacyl-sn-glycerol 3-phosphate) by esterifying an acyl-group to the sn-2 position of the glycerol backbone. Next, magnesium-dependent phosphatidate phosphatase catalyzes the conversion of phosphatidic acid into diacylglycerol. Last, the enzyme diacylglycerol O-acyltransferase synthesizes triacylglycerol from diacylglycerol and a fatty acyl-CoA.

References
PMID 18238778, PMID 21873652, PMID 16214399, PMID 8944226, PMID 24549054, PMID 7772607, PMID 14702039, PMID 17974005